Cardiolipin Biosynthesis CL(10:0/i-13:0/14:0/i-19:0) (SMP0180649, PW182341)

Organism: Homo sapiens
Category: Metabolite Pathway / Metabolic

Description
Cardiolipin (CL) is an important component of the inner mitochondrial membrane where it constitutes about 20% of the total lipid composition. It is essential for the optimal function of numerous enzymes that are involved in mitochondrial energy metabolism (Wikipedia). Cardiolipin biosynthesis occurs mainly in the mitochondria, but there also exists an alternative synthesis route for CDP-diacylglycerol that takes place in the endoplasmic reticulum. This second route may supplement this pathway. All membrane-localized enzymes are coloured dark green in the image. First, dihydroxyacetone phosphate (or glycerone phosphate) from glycolysis is used by the cytosolic enzyme glycerol-3-phosphate dehydrogenase [NAD(+)] to synthesize sn-glycerol 3-phosphate. Second, the mitochondrial outer membrane enzyme glycerol-3-phosphate acyltransferase esterifies an acyl-group to the sn-1 position of sn-glycerol 3-phosphate to form 1-acyl-sn-glycerol 3-phosphate (lysophosphatidic acid or LPA). Third, the enzyme 1-acyl-sn-glycerol-3-phosphate acyltransferase converts LPA into phosphatidic acid (PA or 1,2-diacyl-sn-glycerol 3-phosphate) by esterifying an acyl-group to the sn-2 position of the glycerol backbone. PA is then transferred to the inner mitochondrial membrane to continue cardiolipin synthesis. Fourth, magnesium-dependent phosphatidate cytidylyltransferase catalyzes the conversion of PA into CDP-diacylglycerol. Fifth, CDP-diacylglycerol--glycerol-3-phosphate 3-phosphatidyltransferase synthesizes phosphatidylglycerophosphate (PGP). Sixth, phosphatidylglycerophosphatase and protein-tyrosine phosphatase dephosphorylates PGP to form phosphatidylglycerol (PG). Last, cardiolipin synthase catalyzes the synthesis of cardiolipin by transferring a phosphatidyl group from a second CDP-diacylglycerol to PG. It requires a divalent metal cation cofactor.

Reactions among these elements
1. Dihydroxyacetone phosphate + NADH => Glycerol 3-phosphate + NAD; catalysed by Glycerol-3-phosphate dehydrogenase [NAD(+)], cytoplasmic (GPD1)
2. Decanoyl-CoA + Glycerol 3-phosphate => Coenzyme A + LysoPA(10:0/0:0); catalysed by Glycerol-3-phosphate acyltransferase (GPAM), glycerol-3-phosphate acyltransferase
3. LysoPA(10:0/0:0) + Isotridecanoyl-CoA => Coenzyme A + PA(10:0/i-13:0); catalysed by 1-Acyl-sn-glycerol-3-phosphate acyltransferase epsilon

Proteins
Glycerol-3-phosphate dehydrogenase [NAD(+)], cytoplasmic (GPD1, P21695); 1-Acyl-sn-glycerol-3-phosphate acyltransferase epsilon (AGPAT5, Q9NUQ2); Phosphatidate cytidylyltransferase 2 (CDS2, O95674); CDP-diacylglycerol--glycerol-3-phosphate 3-phosphatidyltransferase, mitochondrial (PGS1, Q32NB8); Phosphatidylglycerophosphatase and protein-tyrosine phosphatase 1 (PTPMT1, Q8WUK0); Cardiolipin synthase (CRLS1, Q9UJA2); Glycerol-3-phosphate acyltransferase

Genes in the diagram
GPAM

Metabolites
Coenzyme A; Cytidine monophosphate; Cytidine triphosphate; Decanoyl-CoA; Dihydroxyacetone phosphate; Glycerol 3-phosphate; Hydrogen Ion; Isotridecanoyl-CoA; LysoPA(10:0/0:0); NAD; NADH; PA(10:0/i-13:0); PG(16:0/16:0); Phosphate; Pyrophosphate; Water

References
PMID 16678169, PMID 21173190, PMID 22409430, PMID 18238778, PMID 24549054, PMID 7772607, PMID 14702039, PMID 17974005